One subsystem of ModelinRefCondition_mgdg183_9_12_15_c (bgoli/cbmpy-dev), a genome-scale metabolic model of an organism or community that the file does not name: 3 reactions.
The model file names no subsystems; reactions are grouped by the subsystem or pathway that their identifiers have in BiGG, VMH, KEGG or MetaCyc, so a group may be only a fragment of its pathway.

reaction | equation | compartment | EC | gene rule | PMID
acid phosphatase (FMN) | H2O + FMN => Phosphate + Riboflavin | cytosol | 3.1.3.102, 3.1.3.2 | - | -
GTP cyclohydrolase II | 3 H2O + GTP => 2 H+ + Diphosphate + Formate + 2,5-Diamino-6-hydroxy-4-(5'-phosphoribosylamino)-pyrimidine | cytosol | - | - | -
diaminohydroxyphosphoribosylaminopyrimidine deaminase | H+ + H2O + 2,5-Diamino-6-hydroxy-4-(5'-phosphoribosylamino)-pyrimidine => Ammonium + 5-Amino-6-(5'-phosphoribosylamino)uracil | cytosol | - | - | -

Subsystem: Riboflavin metabolism